Degradation of aromatic compounds - Metallosphaera sedula DSM 5348
KEGG pathway mse01220
Organism: Metallosphaera sedula DSM 5348 (Prokaryotes > Archaea > Thermoproteota > Metallosphaera)
Derived from the reference map by orthology, which does not show that the pathway is active here.
Class: Pathway map

Reactions
- trans-Cinnamate => cis-3-(3-Carboxyethenyl)-3,5-cyclohexadiene-1,2-diol. trans-Cinnamate + Oxygen + NADH + H+ <=> cis-3-(3-Carboxyethenyl)-3,5-cyclohexadiene-1,2-diol + NAD+ (R06783, EC 1.14.12.19). Catalysed by 3-phenylpropionate/trans-cinnamate dioxygenase ferredoxin reductase component: Msed_0487.
- 2-Oxo-2,3-dihydrofuran-5-acetate => 3-Oxoadipate. 2-Oxo-2,3-dihydrofuran-5-acetate + H2O <=> 3-Oxoadipate (R02991, EC 3.1.1.24). Catalysed by 3-oxoadipate enol-lactonase: Msed_2122.
- Phenol => 4-Hydroxybenzoate. 4-Hydroxybenzoate <=> Phenol + CO2 (R01238, EC 4.1.1.61). Catalysed by flavin prenyltransferase: Msed_2219.
- 4-Hydroxyphenylacetate => 3,4-Dihydroxyphenylacetate. 4-Hydroxyphenylacetate + Oxygen + NADH + H+ <=> 3,4-Dihydroxyphenylacetate + NAD+ + H2O (R02698, EC 1.14.14.9). Catalysed by 4-hydroxyphenylacetate 3-monooxygenase: Msed_0996, Msed_1776.
- 2-Chloromaleylacetate => 2-Maleylacetate. 2-Chloromaleylacetate + NADH <=> 2-Maleylacetate + NAD+ + Cl- (R05355, EC 1.3.1.32). Catalysed by maleylacetate reductase: Msed_1062.
- Phenylpropanoate => cis-3-(Carboxy-ethyl)-3,5-cyclo-hexadiene-1,2-diol. Phenylpropanoate + Oxygen + NADH + H+ <=> cis-3-(Carboxy-ethyl)-3,5-cyclo-hexadiene-1,2-diol + NAD+ (R06782, EC 1.14.12.19). Catalysed by 3-phenylpropionate/trans-cinnamate dioxygenase ferredoxin reductase component: Msed_0487.
- 2-Bromomaleylacetate => 2-Maleylacetate. 2-Bromomaleylacetate + NADH + H+ <=> 2-Maleylacetate + NAD+ + Bromide (R07781, EC 1.3.1.32). Catalysed by maleylacetate reductase: Msed_1062.
